Pathway: Fatty acid metabolism - Erythrobacter litoralis DSM 8509
KEGG pathway elq01212
Organism: Erythrobacter litoralis DSM 8509 (Prokaryotes > Bacteria > Alphaproteobacteria > Erythrobacter)
Derived from the reference map by orthology, which does not show that the pathway is active here.
Class: Pathway map

Fatty acid biosynthesis, elongation (module M00083, complete in this genome):
1) Acetyl-[acyl-carrier protein] + Malonyl-[acyl-carrier protein] => Acetoacetyl-[acp]. Acetyl-[acyl-carrier protein] + Malonyl-[acyl-carrier protein] <=> Acetoacetyl-[acp] + CO2 + Acyl-carrier protein (R04355, EC 2.3.1.179). Catalysed by 3-oxoacyl-[acyl-carrier-protein] synthase II: Ga0102493_112866.
2) Acetoacetyl-[acp] => (3R)-3-Hydroxybutanoyl-[acyl-carrier protein]. (3R)-3-Hydroxybutanoyl-[acyl-carrier protein] + NADP+ <=> Acetoacetyl-[acp] + NADPH + H+ (R04533, EC 1.1.1.100). Catalysed by 3-oxoacyl-[acyl-carrier protein] reductase: Ga0102493_111853, Ga0102493_112099, Ga0102493_112301, Ga0102493_112324.
3) (3R)-3-Hydroxybutanoyl-[acyl-carrier protein] => But-2-enoyl-[acyl-carrier protein]. (3R)-3-Hydroxybutanoyl-[acyl-carrier protein] <=> But-2-enoyl-[acyl-carrier protein] + H2O (R04428, EC 4.2.1.59). Catalysed by 3-hydroxyacyl-[acyl-carrier-protein] dehydratase: Ga0102493_112905.
4) But-2-enoyl-[acyl-carrier protein] => Butyryl-[acp]. Butyryl-[acp] + NAD+ <=> But-2-enoyl-[acyl-carrier protein] + NADH + H+ (R04429, EC 1.3.1.9). Catalysed by enoyl-[acyl-carrier protein] reductase I: Ga0102493_111024; enoyl-[acyl-carrier protein] reductase II: Ga0102493_111318. Alternatively: Butyryl-[acp] + NADP+ <=> But-2-enoyl-[acyl-carrier protein] + NADPH + H+ (R04430, EC 1.3.1.10). Catalysed by enoyl-[acyl-carrier protein] reductase I: Ga0102493_111024.
5) Butyryl-[acp] + Malonyl-[acyl-carrier protein] => 3-Oxohexanoyl-[acp]. Butyryl-[acp] + Malonyl-[acyl-carrier protein] <=> 3-Oxohexanoyl-[acp] + CO2 + Acyl-carrier protein (R04952, EC 2.3.1.179). Catalysed by 3-oxoacyl-[acyl-carrier-protein] synthase II: Ga0102493_112866.
6) 3-Oxohexanoyl-[acp] => (3R)-3-Hydroxyhexanoyl-[acyl-carrier protein]. (3R)-3-Hydroxyhexanoyl-[acyl-carrier protein] + NADP+ <=> 3-Oxohexanoyl-[acp] + NADPH + H+ (R04953, EC 1.1.1.100). Catalysed by 3-oxoacyl-[acyl-carrier protein] reductase: Ga0102493_111853, Ga0102493_112099, Ga0102493_112301, Ga0102493_112324.
7) (3R)-3-Hydroxyhexanoyl-[acyl-carrier protein] => trans-Hex-2-enoyl-[acp]. (3R)-3-Hydroxyhexanoyl-[acyl-carrier protein] <=> trans-Hex-2-enoyl-[acp] + H2O (R04954, EC 4.2.1.59). Catalysed by 3-hydroxyacyl-[acyl-carrier-protein] dehydratase: Ga0102493_112905.
8) trans-Hex-2-enoyl-[acp] => Hexanoyl-[acp]. Hexanoyl-[acp] + NAD+ <=> trans-Hex-2-enoyl-[acp] + NADH + H+ (R04955, EC 1.3.1.9). Catalysed by enoyl-[acyl-carrier protein] reductase I: Ga0102493_111024; enoyl-[acyl-carrier protein] reductase II: Ga0102493_111318. Alternatively: Hexanoyl-[acp] + NADP+ <=> trans-Hex-2-enoyl-[acp] + NADPH + H+ (R04956, EC 1.3.1.10). Catalysed by enoyl-[acyl-carrier protein] reductase I: Ga0102493_111024.
9) Hexanoyl-[acp] + Malonyl-[acyl-carrier protein] => 3-Oxooctanoyl-[acp]. Hexanoyl-[acp] + Malonyl-[acyl-carrier protein] <=> 3-Oxooctanoyl-[acp] + CO2 + Acyl-carrier protein (R04957, EC 2.3.1.179). Catalysed by 3-oxoacyl-[acyl-carrier-protein] synthase II: Ga0102493_112866.
10) 3-Oxooctanoyl-[acp] => (3R)-3-Hydroxyoctanoyl-[acyl-carrier protein]. (3R)-3-Hydroxyoctanoyl-[acyl-carrier protein] + NADP+ <=> 3-Oxooctanoyl-[acp] + NADPH + H+ (R04536, EC 1.1.1.100). Catalysed by 3-oxoacyl-[acyl-carrier protein] reductase: Ga0102493_111853, Ga0102493_112099, Ga0102493_112301, Ga0102493_112324.
11) (3R)-3-Hydroxyoctanoyl-[acyl-carrier protein] => trans-Oct-2-enoyl-[acp]. (3R)-3-Hydroxyoctanoyl-[acyl-carrier protein] <=> trans-Oct-2-enoyl-[acp] + H2O (R04537, EC 4.2.1.59). Catalysed by 3-hydroxyacyl-[acyl-carrier-protein] dehydratase: Ga0102493_112905.
12) trans-Oct-2-enoyl-[acp] => Octanoyl-[acp]. Octanoyl-[acp] + NAD+ <=> trans-Oct-2-enoyl-[acp] + NADH + H+ (R04958, EC 1.3.1.9). Catalysed by enoyl-[acyl-carrier protein] reductase I: Ga0102493_111024; enoyl-[acyl-carrier protein] reductase II: Ga0102493_111318. Alternatively: Octanoyl-[acp] + NADP+ <=> trans-Oct-2-enoyl-[acp] + NADPH + H+ (R04959, EC 1.3.1.10). Catalysed by enoyl-[acyl-carrier protein] reductase I: Ga0102493_111024.
13) Octanoyl-[acp] + Malonyl-[acyl-carrier protein] => 3-Oxodecanoyl-[acp]. Octanoyl-[acp] + Malonyl-[acyl-carrier protein] <=> 3-Oxodecanoyl-[acp] + CO2 + Acyl-carrier protein (R04960, EC 2.3.1.179). Catalysed by 3-oxoacyl-[acyl-carrier-protein] synthase II: Ga0102493_112866.
14) 3-Oxodecanoyl-[acp] => (3R)-3-Hydroxydecanoyl-[acyl-carrier protein]. (3R)-3-Hydroxydecanoyl-[acyl-carrier protein] + NADP+ <=> 3-Oxodecanoyl-[acp] + NADPH (R04534, EC 1.1.1.100). Catalysed by 3-oxoacyl-[acyl-carrier protein] reductase: Ga0102493_111853, Ga0102493_112099, Ga0102493_112301, Ga0102493_112324.
15) (3R)-3-Hydroxydecanoyl-[acyl-carrier protein] => trans-Dec-2-enoyl-[acp]. (3R)-3-Hydroxydecanoyl-[acyl-carrier protein] <=> trans-Dec-2-enoyl-[acp] + H2O (R04535, EC 4.2.1.59). Catalysed by 3-hydroxyacyl-[acyl-carrier-protein] dehydratase: Ga0102493_112905.
16) trans-Dec-2-enoyl-[acp] => Decanoyl-[acp]. Decanoyl-[acp] + NAD+ <=> trans-Dec-2-enoyl-[acp] + NADH + H+ (R04961, EC 1.3.1.9). Catalysed by enoyl-[acyl-carrier protein] reductase I: Ga0102493_111024; enoyl-[acyl-carrier protein] reductase II: Ga0102493_111318. Alternatively: Decanoyl-[acp] + NADP+ <=> trans-Dec-2-enoyl-[acp] + NADPH + H+ (R04962, EC 1.3.1.10). Catalysed by enoyl-[acyl-carrier protein] reductase I: Ga0102493_111024.
17) Decanoyl-[acp] + Malonyl-[acyl-carrier protein] => 3-Oxododecanoyl-[acp]. Decanoyl-[acp] + Malonyl-[acyl-carrier protein] <=> 3-Oxododecanoyl-[acp] + CO2 + Acyl-carrier protein (R04963, EC 2.3.1.179). Catalysed by 3-oxoacyl-[acyl-carrier-protein] synthase II: Ga0102493_112866.
18) 3-Oxododecanoyl-[acp] => (3R)-3-Hydroxydodecanoyl-[acyl-carrier protein]. (3R)-3-Hydroxydodecanoyl-[acyl-carrier protein] + NADP+ <=> 3-Oxododecanoyl-[acp] + NADPH + H+ (R04964, EC 1.1.1.100). Catalysed by 3-oxoacyl-[acyl-carrier protein] reductase: Ga0102493_111853, Ga0102493_112099, Ga0102493_112301, Ga0102493_112324.
19) (3R)-3-Hydroxydodecanoyl-[acyl-carrier protein] => trans-Dodec-2-enoyl-[acp]. (3R)-3-Hydroxydodecanoyl-[acyl-carrier protein] <=> trans-Dodec-2-enoyl-[acp] + H2O (R04965, EC 4.2.1.59). Catalysed by 3-hydroxyacyl-[acyl-carrier-protein] dehydratase: Ga0102493_112905.
20) trans-Dodec-2-enoyl-[acp] => Dodecanoyl-[acyl-carrier protein]. Dodecanoyl-[acyl-carrier protein] + NAD+ <=> trans-Dodec-2-enoyl-[acp] + NADH + H+ (R04724, EC 1.3.1.9). Catalysed by enoyl-[acyl-carrier protein] reductase I: Ga0102493_111024; enoyl-[acyl-carrier protein] reductase II: Ga0102493_111318. Alternatively: Dodecanoyl-[acyl-carrier protein] + NADP+ <=> trans-Dodec-2-enoyl-[acp] + NADPH + H+ (R04725, EC 1.3.1.10). Catalysed by enoyl-[acyl-carrier protein] reductase I: Ga0102493_111024.
21) Dodecanoyl-[acyl-carrier protein] + Malonyl-[acyl-carrier protein] => 3-Oxotetradecanoyl-[acp]. Dodecanoyl-[acyl-carrier protein] + Malonyl-[acyl-carrier protein] <=> 3-Oxotetradecanoyl-[acp] + CO2 + Acyl-carrier protein (R04726, EC 2.3.1.179). Catalysed by 3-oxoacyl-[acyl-carrier-protein] synthase II: Ga0102493_112866.
22) 3-Oxotetradecanoyl-[acp] => (3R)-3-Hydroxytetradecanoyl-[acyl-carrier protein]. (3R)-3-Hydroxytetradecanoyl-[acyl-carrier protein] + NADP+ <=> 3-Oxotetradecanoyl-[acp] + NADPH + H+ (R04566, EC 1.1.1.100). Catalysed by 3-oxoacyl-[acyl-carrier protein] reductase: Ga0102493_111853, Ga0102493_112099, Ga0102493_112301, Ga0102493_112324.
23) (3R)-3-Hydroxytetradecanoyl-[acyl-carrier protein] => trans-Tetradec-2-enoyl-[acp]. (3R)-3-Hydroxytetradecanoyl-[acyl-carrier protein] <=> trans-Tetradec-2-enoyl-[acp] + H2O (R04568, EC 4.2.1.59). Catalysed by 3-hydroxyacyl-[acyl-carrier-protein] dehydratase: Ga0102493_112905.
24) trans-Tetradec-2-enoyl-[acp] => Tetradecanoyl-[acp]. Tetradecanoyl-[acp] + NAD+ <=> trans-Tetradec-2-enoyl-[acp] + NADH + H+ (R04966, EC 1.3.1.9). Catalysed by enoyl-[acyl-carrier protein] reductase I: Ga0102493_111024; enoyl-[acyl-carrier protein] reductase II: Ga0102493_111318. Alternatively: Tetradecanoyl-[acp] + NADP+ <=> trans-Tetradec-2-enoyl-[acp] + NADPH + H+ (R04967, EC 1.3.1.10). Catalysed by enoyl-[acyl-carrier protein] reductase I: Ga0102493_111024.
25) Tetradecanoyl-[acp] + Malonyl-[acyl-carrier protein] => 3-Oxohexadecanoyl-[acp]. Tetradecanoyl-[acp] + Malonyl-[acyl-carrier protein] <=> 3-Oxohexadecanoyl-[acp] + CO2 + Acyl-carrier protein (R04968, EC 2.3.1.179). Catalysed by 3-oxoacyl-[acyl-carrier-protein] synthase II: Ga0102493_112866.
26) 3-Oxohexadecanoyl-[acp] => (3R)-3-Hydroxypalmitoyl-[acyl-carrier protein]. (3R)-3-Hydroxypalmitoyl-[acyl-carrier protein] + NADP+ <=> 3-Oxohexadecanoyl-[acp] + NADPH + H+ (R04543, EC 1.1.1.100). Catalysed by 3-oxoacyl-[acyl-carrier protein] reductase: Ga0102493_111853, Ga0102493_112099, Ga0102493_112301, Ga0102493_112324.
27) (3R)-3-Hydroxypalmitoyl-[acyl-carrier protein] => trans-Hexadec-2-enoyl-[acp]. (3R)-3-Hydroxypalmitoyl-[acyl-carrier protein] <=> trans-Hexadec-2-enoyl-[acp] + H2O (R04544, EC 4.2.1.59). Catalysed by 3-hydroxyacyl-[acyl-carrier-protein] dehydratase: Ga0102493_112905.
28) trans-Hexadec-2-enoyl-[acp] => Hexadecanoyl-[acp]. Hexadecanoyl-[acp] + NAD+ <=> trans-Hexadec-2-enoyl-[acp] + NADH + H+ (R04969, EC 1.3.1.9). Catalysed by enoyl-[acyl-carrier protein] reductase I: Ga0102493_111024; enoyl-[acyl-carrier protein] reductase II: Ga0102493_111318. Alternatively: Hexadecanoyl-[acp] + NADP+ <=> trans-Hexadec-2-enoyl-[acp] + NADPH + H+ (R04970, EC 1.3.1.10). Catalysed by enoyl-[acyl-carrier protein] reductase I: Ga0102493_111024.

Fatty acid biosynthesis, initiation (module M00082, complete in this genome):
1) Acetyl-CoA => Malonyl-CoA. ATP + Acetyl-CoA + HCO3- <=> ADP + Orthophosphate + Malonyl-CoA (R00742, EC 6.4.1.2). Catalysed by acetyl-CoA carboxylase, biotin carboxylase subunit: Ga0102493_112970; acetyl-CoA carboxylase carboxyl transferase subunit alpha: Ga0102493_112747; acetyl-CoA carboxylase carboxyl transferase subunit beta: Ga0102493_112239; acetyl-CoA carboxylase biotin carboxyl carrier protein: Ga0102493_112969.
2) Malonyl-CoA => Malonyl-[acyl-carrier protein]. Malonyl-CoA + Acyl-carrier protein <=> CoA + Malonyl-[acyl-carrier protein] (R01626, EC 2.3.1.39). Catalysed by [acyl-carrier-protein] S-malonyltransferase: Ga0102493_112300.
3) From the substrate of step 1: Acetyl-CoA => Acetyl-[acyl-carrier protein]. Reaction R01624. No gene is listed for this step.
4) Acetyl-[acyl-carrier protein] + Malonyl-[acyl-carrier protein] => Acetoacetyl-[acp]. Reaction R04355 (Ga0102493_112866), as in step 1 of module M00083.
- Alternative to steps 3-4: Acetyl-CoA + Malonyl-[acyl-carrier protein] => Acetoacetyl-[acp]. Acetyl-CoA + Malonyl-[acyl-carrier protein] <=> Acetoacetyl-[acp] + CoA + CO2 (R10707, EC 2.3.1.180). Catalysed by 3-oxoacyl-[acyl-carrier-protein] synthase III: Ga0102493_112057.

beta-Oxidation (module M00087, partly present):
1) Palmitoyl-CoA => trans-Hexadec-2-enoyl-CoA. Palmitoyl-CoA + FAD <=> trans-Hexadec-2-enoyl-CoA + FADH2 (R01279, EC 1.3.8.7, 1.3.8.8). Catalysed by acyl-CoA dehydrogenase: Ga0102493_111585, Ga0102493_111589, Ga0102493_111699, Ga0102493_111701, Ga0102493_111852, Ga0102493_112847, Ga0102493_11582; long-chain-acyl-CoA dehydrogenase: Ga0102493_11481.
2) trans-Hexadec-2-enoyl-CoA <=> (S)-3-Hydroxyhexadecanoyl-CoA. (S)-3-Hydroxyhexadecanoyl-CoA <=> trans-Hexadec-2-enoyl-CoA + H2O (R04738, EC 4.2.1.17). Catalysed by enoyl-CoA hydratase: Ga0102493_111621.
3) (S)-3-Hydroxyhexadecanoyl-CoA <=> 3-Oxopalmitoyl-CoA. Reaction R04737. No gene is listed for this step.
4) 3-Oxopalmitoyl-CoA <=> Tetradecanoyl-CoA + Acetyl-CoA. Tetradecanoyl-CoA + Acetyl-CoA <=> CoA + 3-Oxopalmitoyl-CoA (R03991, EC 2.3.1.16). Catalysed by acetyl-CoA acyltransferase: Ga0102493_11259, Ga0102493_11774.
5) Tetradecanoyl-CoA => trans-Tetradec-2-enoyl-CoA. Tetradecanoyl-CoA + FAD <=> trans-Tetradec-2-enoyl-CoA + FADH2 (R03990, EC 1.3.8.7, 1.3.8.8). Catalysed by acyl-CoA dehydrogenase: Ga0102493_111585, Ga0102493_111589, Ga0102493_111699, Ga0102493_111701, Ga0102493_111852, Ga0102493_112847, Ga0102493_11582; long-chain-acyl-CoA dehydrogenase: Ga0102493_11481.
6) trans-Tetradec-2-enoyl-CoA <=> (S)-3-Hydroxytetradecanoyl-CoA. (S)-3-Hydroxytetradecanoyl-CoA <=> trans-Tetradec-2-enoyl-CoA + H2O (R04740, EC 4.2.1.17). Catalysed by enoyl-CoA hydratase: Ga0102493_111621.
7) (S)-3-Hydroxytetradecanoyl-CoA <=> 3-Oxotetradecanoyl-CoA. Reaction R04739. No gene is listed for this step.
8) 3-Oxotetradecanoyl-CoA <=> Lauroyl-CoA + Acetyl-CoA. Lauroyl-CoA + Acetyl-CoA <=> CoA + 3-Oxotetradecanoyl-CoA (R03858, EC 2.3.1.16). Catalysed by acetyl-CoA acyltransferase: Ga0102493_11259, Ga0102493_11774.
9) Lauroyl-CoA => 2-trans-Dodecenoyl-CoA. Lauroyl-CoA + FAD <=> 2-trans-Dodecenoyl-CoA + FADH2 (R03857, EC 1.3.8.7, 1.3.8.8). Catalysed by acyl-CoA dehydrogenase: Ga0102493_111585, Ga0102493_111589, Ga0102493_111699, Ga0102493_111701, Ga0102493_111852, Ga0102493_112847, Ga0102493_11582; long-chain-acyl-CoA dehydrogenase: Ga0102493_11481.
10) 2-trans-Dodecenoyl-CoA <=> (S)-3-Hydroxydodecanoyl-CoA. (S)-3-Hydroxydodecanoyl-CoA <=> 2-trans-Dodecenoyl-CoA + H2O (R04170, EC 4.2.1.17). Catalysed by enoyl-CoA hydratase: Ga0102493_111621.
11) (S)-3-Hydroxydodecanoyl-CoA <=> 3-Oxododecanoyl-CoA. Reaction R04741. No gene is listed for this step.
12) 3-Oxododecanoyl-CoA <=> Decanoyl-CoA + Acetyl-CoA. Decanoyl-CoA + Acetyl-CoA <=> CoA + 3-Oxododecanoyl-CoA (R04742, EC 2.3.1.16). Catalysed by acetyl-CoA acyltransferase: Ga0102493_11259, Ga0102493_11774.
13) Decanoyl-CoA => trans-Dec-2-enoyl-CoA. Decanoyl-CoA + FAD <=> trans-Dec-2-enoyl-CoA + FADH2 (R04754, EC 1.3.8.7, 1.3.8.8). Catalysed by acyl-CoA dehydrogenase: Ga0102493_111585, Ga0102493_111589, Ga0102493_111699, Ga0102493_111701, Ga0102493_111852, Ga0102493_112847, Ga0102493_11582; long-chain-acyl-CoA dehydrogenase: Ga0102493_11481.
14) trans-Dec-2-enoyl-CoA <=> (S)-Hydroxydecanoyl-CoA. (S)-Hydroxydecanoyl-CoA <=> trans-Dec-2-enoyl-CoA + H2O (R04744, EC 4.2.1.17). Catalysed by enoyl-CoA hydratase: Ga0102493_111621.
15) (S)-Hydroxydecanoyl-CoA <=> 3-Oxodecanoyl-CoA. Reaction R04743. No gene is listed for this step.
16) 3-Oxodecanoyl-CoA <=> Octanoyl-CoA + Acetyl-CoA. Octanoyl-CoA + Acetyl-CoA <=> CoA + 3-Oxodecanoyl-CoA (R03778, EC 2.3.1.16). Catalysed by acetyl-CoA acyltransferase: Ga0102493_11259, Ga0102493_11774.
17) Octanoyl-CoA => trans-Oct-2-enoyl-CoA. Octanoyl-CoA + FAD <=> trans-Oct-2-enoyl-CoA + FADH2 (R03777, EC 1.3.8.7, 1.3.8.8). Catalysed by acyl-CoA dehydrogenase: Ga0102493_111585, Ga0102493_111589, Ga0102493_111699, Ga0102493_111701, Ga0102493_111852, Ga0102493_112847, Ga0102493_11582; long-chain-acyl-CoA dehydrogenase: Ga0102493_11481.
18) trans-Oct-2-enoyl-CoA <=> (S)-3-Hydroxyoctanoyl-CoA. (S)-3-Hydroxyoctanoyl-CoA <=> trans-Oct-2-enoyl-CoA + H2O (R04746, EC 4.2.1.17). Catalysed by enoyl-CoA hydratase: Ga0102493_111621.
19) (S)-3-Hydroxyoctanoyl-CoA <=> 3-Oxooctanoyl-CoA. Reaction R04745. No gene is listed for this step.
20) 3-Oxooctanoyl-CoA <=> Hexanoyl-CoA + Acetyl-CoA. Hexanoyl-CoA + Acetyl-CoA <=> CoA + 3-Oxooctanoyl-CoA (R04747, EC 2.3.1.16). Catalysed by acetyl-CoA acyltransferase: Ga0102493_11259, Ga0102493_11774.
21) Hexanoyl-CoA => trans-Hex-2-enoyl-CoA. Hexanoyl-CoA + FAD <=> trans-Hex-2-enoyl-CoA + FADH2 (R04751, EC 1.3.8.7, 1.3.8.8). Catalysed by acyl-CoA dehydrogenase: Ga0102493_111585, Ga0102493_111589, Ga0102493_111699, Ga0102493_111701, Ga0102493_111852, Ga0102493_112847, Ga0102493_11582; long-chain-acyl-CoA dehydrogenase: Ga0102493_11481.
22) trans-Hex-2-enoyl-CoA <=> (S)-Hydroxyhexanoyl-CoA. (S)-Hydroxyhexanoyl-CoA <=> trans-Hex-2-enoyl-CoA + H2O (R04749, EC 4.2.1.17). Catalysed by enoyl-CoA hydratase: Ga0102493_111621.
23) (S)-Hydroxyhexanoyl-CoA <=> 3-Oxohexanoyl-CoA. Reaction R04748. No gene is listed for this step.
24) 3-Oxohexanoyl-CoA <=> Butanoyl-CoA + Acetyl-CoA. Acetyl-CoA + Butanoyl-CoA <=> CoA + 3-Oxohexanoyl-CoA (R01177, EC 2.3.1.16, 2.3.1.9). Catalysed by acetyl-CoA C-acetyltransferase: Ga0102493_112408, Ga0102493_11259, Ga0102493_112840, Ga0102493_11478, Ga0102493_11479, Ga0102493_11761, Ga0102493_11774.
25) Butanoyl-CoA <=> Crotonoyl-CoA. Butanoyl-CoA + FAD <=> FADH2 + Crotonoyl-CoA (R01175, EC 1.3.8.7). Catalysed by acyl-CoA dehydrogenase: Ga0102493_111585, Ga0102493_111589, Ga0102493_111699, Ga0102493_111701, Ga0102493_111852, Ga0102493_112847, Ga0102493_11582.
26) Crotonoyl-CoA <=> (S)-3-Hydroxybutanoyl-CoA. (S)-3-Hydroxybutanoyl-CoA <=> Crotonoyl-CoA + H2O (R03026, EC 4.2.1.17). Catalysed by enoyl-CoA hydratase: Ga0102493_111621.
27) (S)-3-Hydroxybutanoyl-CoA <=> Acetoacetyl-CoA. Reaction R01975. No gene is listed for this step.
28) Acetoacetyl-CoA <=> Acetyl-CoA. 2 Acetyl-CoA <=> CoA + Acetoacetyl-CoA (R00238, EC 2.3.1.16, 2.3.1.9). Catalysed by acetyl-CoA C-acetyltransferase: Ga0102493_112408, Ga0102493_11259, Ga0102493_112840, Ga0102493_11478, Ga0102493_11479, Ga0102493_11761, Ga0102493_11774.

Further reactions:
- Hexadecanoic acid => Palmitoyl-CoA. ATP + Hexadecanoic acid + CoA <=> AMP + Palmitoyl-CoA + Diphosphate (R01280, EC 6.2.1.3). Catalysed by long-chain-fatty-acid---CoA ligase: Ga0102493_112841, Ga0102493_11900, Ga0102493_11981.
- Hexadecanoyl-[acp] => 3-Oxostearoyl-[acp]. Hexadecanoyl-[acp] + Malonyl-[acyl-carrier protein] <=> 3-Oxostearoyl-[acp] + Acyl-carrier protein + CO2 (R07762, EC 2.3.1.179). Catalysed by 3-oxoacyl-[acyl-carrier-protein] synthase II: Ga0102493_112866.
- 3-Oxostearoyl-[acp] => (3R)-3-Hydroxyoctadecanoyl-[acyl-carrier protein]. 3-Oxostearoyl-[acp] + NADPH + H+ <=> (3R)-3-Hydroxyoctadecanoyl-[acyl-carrier protein] + NADP+ (R07763, EC 1.1.1.100). Catalysed by 3-oxoacyl-[acyl-carrier protein] reductase: Ga0102493_111853, Ga0102493_112099, Ga0102493_112301, Ga0102493_112324.
- (3R)-3-Hydroxyoctadecanoyl-[acyl-carrier protein] => (2E)-Octadecenoyl-[acp]. (3R)-3-Hydroxyoctadecanoyl-[acyl-carrier protein] <=> (2E)-Octadecenoyl-[acp] + H2O (R07764, EC 2.3.1.-, 4.2.1.-). Catalysed by 3-hydroxyacyl-[acyl-carrier-protein] dehydratase: Ga0102493_112905.
- (2E)-Octadecenoyl-[acp] => Octadecanoyl-[acyl-carrier protein]. (2E)-Octadecenoyl-[acp] + NADH + H+ <=> Octadecanoyl-[acyl-carrier protein] + NAD+ (R07765, EC 1.3.1.9). Catalysed by enoyl-[acyl-carrier protein] reductase I: Ga0102493_111024; enoyl-[acyl-carrier protein] reductase II: Ga0102493_111318.

Modules complete in this genome:
- beta-Oxidation, acyl-CoA synthesis (M00086)
- Fatty acid biosynthesis, initiation (M00082)
- Fatty acid biosynthesis, elongation (M00083)
